Aromatic Compound degradation in an organism or community that the file does not name
Subsystem of SRR9275288.asm1 (Gibbons-Lab/2021_microbiome_course_data), a genome-scale metabolic model of an organism or community that the file does not name. It holds 4 reactions and 1 gene.
The model file names no subsystems; reactions are grouped by the subsystem or pathway that their identifiers have in BiGG, VMH, KEGG or MetaCyc, so a group may be only a fragment of its pathway.

- CoA + 4 H+ + O-Succinylbenzoyl-CoA <-> Benzoyl-CoA + Succinyl-CoA in the cytosol. Benzoylsuccinyl-CoA thiolase, no gene assigned. MetaNetX MNXR96324.
- Benzoate + 4 H+ + Succinyl-CoA <-> Benzoyl-CoA + Succinate in the cytosol. Succinyl:benzoate CoA transferase, no gene assigned. MetaNetX MNXR104614.
- Benzyl alcohol + NAD+ <-> Benzaldehyde + H+ + NADH in the cytosol. Benzyl alcohol dehydrogenase (EC 1.1.1.1, 1.1.1.21, 1.1.1.90), encoded by k141_23_352. KEGG R01487, R01763; MetaNetX MNXR96362.
- Benzaldehyde + H2O + NAD+ <-> Benzoate + 2 H+ + NADH in the cytosol. Benzaldehyde dehydrogenase (EC 1.2.1.28, 1.2.1.29), no gene assigned. Rhea 11840, 11841; KEGG R01419, R01486; MetaNetX MNXR96365.